MetaCyc:ketogenesis in an organism or community that the file does not name
Subsystem of Model Exported from COBRA Toolbox (emilpaulitz/PCM), a genome-scale metabolic model of an organism or community that the file does not name. It holds 3 reactions and 11 genes.

1. acetyl-CoA:acetyl-CoA C-acetyltransferase (R00238), EC 2.3.1.16, 2.3.1.9
   2 [FA0705] CoA 2:0 [Acetyl coenzyme A] + 4 H+, proton <-> Coenzyme A + Acetoacetyl-CoA  (chloroplast)
   Genes: lcl_NC_048440.1_prot_XP_034697733.1_1411 or lcl_NC_048440.1_prot_XP_034697734.1_1410 or lcl_NC_048442.1_prot_XP_034702293.1_826 or lcl_NC_048442.1_prot_XP_034702294.1_827
   Note: Evidence and GPR from Uniprot or BRENDA

2. acetyl-CoA:acetoacetyl-CoA C-acetyltransferase (thioester-hydrolysing, carboxymethyl-forming) (R01978), EC 2.3.3.10
   H2O, water + [FA0705] CoA 2:0 [Acetyl coenzyme A] + Acetoacetyl-CoA -> Coenzyme A + (S)-3-Hydroxy-3-methylglutaryl-CoA  (chloroplast)
   Genes: Potri.003G120300 or Potri.001G111700 or Potri.003G120400
   Note: Evidence and GPR from Uniprot or BRENDA

3. (S)-3-hydroxy-3-methylglutaryl-CoA acetoacetate-lyase (acetyl-CoA-forming) (R01360), EC 4.1.3.4
   (S)-3-Hydroxy-3-methylglutaryl-CoA -> [FA0705] CoA 2:0 [Acetyl coenzyme A] + 4 H+, proton + Acetoacetate  (chloroplast)
   Genes: Potri.001G274100 or Potri.009G068600 or Potri.006G036800 or Potri.016G035100
   Note: Evidence and GPR from Uniprot or BRENDA